One subsystem of Path2Models BMID000000142058, a genome-scale metabolic model of Sulfolobus islandicus (strain HVE10/4): 5 reactions and 4 genes.
The model assigns no subsystems; reactions are grouped by the KEGG pathway of their KEGG reaction, so a group may be only a fragment of its pathway. Arrows are two-way because the pipeline did not curate directions.

reaction | equation | compartment | EC | gene rule | PMID
Phosphatidylethanolamine ethanolaminephosphohydrolase | H2O + sn-glycero-3-phosphoethanolamine zwitterion <=> phosphoethanolamine + 1,2-diacyl-sn-glycerol | intracellular | 3.1.4.3 | SIH_RS02220 [SiH_0446] | -
Phosphatidylcholine cholinephosphohydrolase | H(+) + choline phosphate + 1,2-diacyl-sn-glycerol <=> a 1,2-diacyl-sn-glycero-3-phosphocholine + H2O | intracellular | 3.1.4.3 | SIH_RS02220 [SiH_0446] | -
Phosphatidylglycerol cholinephosphohydrolase | H2O + sn-glycerol 3-phosphate(2-) <=> H(+) + 1,2-diacyl-sn-glycerol + sn-glycerol 3-phosphate(2-) | intracellular | 3.1.4.3 | SIH_RS02220 [SiH_0446] | -
sn-Glycerol-3-phosphate:(acceptor) 2-oxidoreductase | H(+) + sn-glycerol 3-phosphate(2-) + FAD <=> H(+) + FADH2 + glycerone phosphate | intracellular | 1.1.5.3, 1.1.99.5 | SIH_RS01565 [SiH_0320] or SIH_RS13575 [SiH_2622] | -
CDP-diacylglycerol:sn-glycerol-3-phosphate 3-phosphatidyltransferase | H(+) + CMP + 3-(3-sn-phosphatidyl)-sn-glycerol 1-phosphate <=> a CDP-diacylglycerol + sn-glycerol 3-phosphate(2-) | intracellular | 2.7.8.5 | pgsA [SiH_1538] | -

Subsystem: Glycerophospholipid metabolism